One subsystem of Gut microbiome atlas model msp_0312, a genome-scale metabolic model of Firmicutes bacterium CAG:110 (metagenomic species pangenome msp_0312): 15 reactions.
The model file names no subsystems; reactions are grouped by the subsystem or pathway that their identifiers have in BiGG, VMH, KEGG or MetaCyc, so a group may be only a fragment of its pathway.

reaction | equation | compartment | EC | gene rule | PMID
NAD+ phosphohydrolase | H2O + NAD => AMP + Nicotinamide ribonucleotide | cytosol | 3.6.1.22, 3.6.1.9 | - | -
ATP:nicotinamide-nucleotide adenylyltransferase | ATP + Nicotinamide ribonucleotide <=> NAD + PPi | cytosol | 2.7.7.1, 2.7.7.18 | - | -
Nicotinamide-D-ribonucleotide amidohydrolase | H2O + Nicotinamide ribonucleotide => NH3 + Nicotinate ribonucleotide | cytosol | 3.5.1.42 | - | -
Nicotinate D-ribonucleotide:pyrophosphate phosphoribosyltransferase | PPi + Nicotinate ribonucleotide <=> H+ + PRPP + Niacin | cytosol | 2.4.2.11 | - | -
Nicotinate D-ribonucleoside:orthophosphate ribosyltransferase | Phosphate + Nicotinate D-ribonucleoside <=> Niacin + Ribose 1-phosphate | cytosol | 2.4.2.1 | - | -
N-Ribosylnicotinamide:orthophosphate ribosyltransferase | Phosphate + N-Ribosylnicotinamide <=> Nicotinamide + Ribose 1-phosphate | cytosol | 2.4.2.1 | - | -
Nicotinamide amidohydrolase | H2O + Nicotinamide => NH3 + Niacin | cytosol | 3.5.1.19 | - | -
ATP:nicotinamide-nucleotide adenylyltransferase | ATP + Nicotinate ribonucleotide <=> PPi + Deamido-NAD | cytosol | 2.7.7.1, 2.7.7.18 | - | -
Deamido-NAD+:L-glutamine amido-ligase (AMP-forming) | H2O + ATP + L-Glutamine + Deamido-NAD => NAD + PPi + AMP + L-Glutamate | cytosol | 6.3.5.1 | - | -
Deamino-NAD+ nucleotidohydrolase | H2O + Deamido-NAD => AMP + Nicotinate ribonucleotide | cytosol | 3.6.1.9, 3.6.1.22 | - | -
Nicotinate D-ribonucleotide phosphohydrolase | H2O + Nicotinate ribonucleotide => Phosphate + H+ + Nicotinate D-ribonucleoside | cytosol | 3.1.3.5 | - | -
Nicotinamide ribonucleotide phosphohydrolase | H2O + Nicotinamide ribonucleotide => Phosphate + H+ + N-Ribosylnicotinamide | cytosol | 3.1.3.5 | - | -
N-Ribosylnicotinamide ribohydrolase | H2O + N-Ribosylnicotinamide => H+ + D-Ribose + Nicotinamide | cytosol | 3.2.2.1 | - | -
ATP:NAD+ 2'-phosphotransferase | ATP + NAD => NADP + ADP | cytosol | 2.7.1.23 | - | -
Pyrazinamidase | H2O + Maleamate => NH3 + Maleate | cytosol | 3.5.1.- | - | -

Subsystem: Nicotinate and nicotinamide metabolism